2702.169 (emmamglass/bacterialvaginosis_interactions): One carbon pool by folate
Organism: Gardnerella vaginalis
14 reactions and 9 genes.
The model file names no subsystems; reactions are grouped by the subsystem or pathway that their identifiers have in BiGG, VMH, KEGG or MetaCyc, so a group may be only a fragment of its pathway.
The model names genes by KEGG entries, such as lpil:LIP_0154. These are probably homologs, not this organism's own genes.

reaction | equation | compartment | EC | gene rule | PMID
rxn32228_c: 5-Formyltetrahydrofolate Cyclo-Ligase | 5-Formyltetrahydrofolate + ATP => ADP + Phosphate + 5-10-Methenyltetrahydrofolate | cytosol | 6.3.3.2 | lpil:LIP_0154 | -
rxn35246_c: Methenyltetrahydrofolate Cyclohydrolase | H+ + 10-Formyltetrahydrofolate <=> 5-10-Methenyltetrahydrofolate + H2O | cytosol | 3.5.4.9 | gvg:HMPREF0421_20985 | -
rxn32777_c: Methylenetetrahydrofolate Dehydrogenase (Nadp+) | NADPH + 5-10-Methenyltetrahydrofolate <=> 5-10-Methylenetetrahydrofolate + NADP | cytosol | 1.5.1.5 | gvg:HMPREF0421_20985 | -
rxn35346_c: 5-Methyltetrahydrofolate:Nad+ Oxidoreductase | NADH + H+ + 5-10-Methylenetetrahydrofolate <=> NAD + 5-Methyltetrahydrofolate | cytosol | 1.5.1.20 | gvh:HMPREF9231_0818 | -
rxn31870_c: 5,10-methylenetetrahydrofolate reductase (FADH)-(NADP) | NADPH + H+ + 5-10-Methylenetetrahydrofolate <=> NADP + 5-Methyltetrahydrofolate | cytosol | 1.5.1.20 | gvh:HMPREF9231_0818 | -
rxn35343_c: N2-Formyl-N1-(5-phospho-D-ribosyl)glycinamide formyltransferase | N-Formyl-GAR + 2 H+ + Tetrahydrofolate <=> GAR + H2O + 5-10-Methenyltetrahydrofolate | cytosol | 2.1.2.2 | gvh:HMPREF9231_0696 | -
rxn31923_c: Formate--Tetrahydrofolate Ligase | Formate + Tetrahydrofolate + ATP <=> ADP + Phosphate + 10-Formyltetrahydrofolate | cytosol | 6.3.4.3 | gvg:HMPREF0421_20275 | -
rxn30128_c: 10-Formyltetrahydrofolate:L-methionyl-tRNA N-formyltransferase | L-Methionyl-tRNA + 10-Formyltetrahydrofolate <=> N-Formylmethionyl-tRNA + H+ + Tetrahydrofolate | cytosol | 2.1.2.9 | thep:DYI95_004580 or tmr:Tmar_0918 or gvh:HMPREF9231_0777 | -
rxn12649_c: 5,6,7,8-Tetrahydrofolate:Nadp+ Oxidoreductase | Folate + 2 NADPH + 2 H+ <=> 2 NADP + Tetrahydrofolate | cytosol | 1.5.1.3 | gvg:HMPREF0421_20548 | -
rxn30104_c: 5,6,7,8-tetrahydrofolate:NADP+ oxidoreductase | NADP + Tetrahydrofolate <=> NADPH + H+ + Dihydrofolate | cytosol | 1.5.1.3 | gvg:HMPREF0421_20548 | -
rxn01601_c: Dihydrofolate:NAD+ oxidoreductase | Dihydrofolate + NAD <=> NADH + H+ + Folate | cytosol | 1.5.1.3 | gvg:HMPREF0421_20548 | -
rxn14120_c: 5,6,7,8-Tetrahydrofolate:NAD+ oxidoreductase | 2 NAD + Tetrahydrofolate <=> 2 NADH + 2 H+ + Folate | cytosol | 1.5.1.3 | gvg:HMPREF0421_20548 | -
rxn01602_c: Dihydrofolate:NADP+ oxidoreductase | NADP + Dihydrofolate <=> NADPH + H+ + Folate | cytosol | 1.5.1.3 | gvg:HMPREF0421_20548 | -
rxn32434_c: 5,6,7,8-Tetrahydrofolate:NAD+ oxidoreductase | NADH + H+ + Dihydrofolate <=> NAD + Tetrahydrofolate | cytosol | 1.5.1.3 | gvg:HMPREF0421_20548 | -